Inositol phosphate metabolism in Klebsiella pneumoniae (metagenomic species pangenome msp_0030)
Subsystem of Gut microbiome atlas model msp_0030, a genome-scale metabolic model of Klebsiella pneumoniae (metagenomic species pangenome msp_0030). It holds 3 reactions.
The model file names no subsystems; reactions are grouped by the subsystem or pathway that their identifiers have in BiGG, VMH, KEGG or MetaCyc, so a group may be only a fragment of its pathway.

1. myo-Inositol 1-phosphate phosphahydrolase (rxn00881), EC 3.1.3.25
   H2O + Inositol 1-phosphate → Phosphate + H+ + L-Inositol  (cytosol)

2. myo-Inositol 4-phosphate phosphahydrolase (rxn00882), EC 3.1.3.25
   H2O + Inositol 4-phosphate → Phosphate + H+ + L-Inositol  (cytosol)

3. 2,4,6/3,5-Pentahydroxycyclohexanone hydro-lyase (rxn02007), EC 4.2.1.44
   2-Inosose → H2O + DKDI  (cytosol)